One subsystem of KBase model GCF_000332735.1, a genome-scale metabolic model of Staphylococcus warneri SG1: 11 reactions and 9 genes.
The model file names no subsystems; reactions are grouped by the subsystem or pathway that their identifiers have in BiGG, VMH, KEGG or MetaCyc, so a group may be only a fragment of its pathway.

1. (S)-malate:NAD+ oxidoreductase, EC 1.1.1.299, 1.1.1.37
   NAD + L-Malate <=> NADH + Oxaloacetate + H+  (cytosol)
   Genes: A284_RS22390

2. acetyl-CoA:oxaloacetate C-acetyltransferase (thioester-hydrolysing), EC 2.3.3.1, 2.3.3.16, 2.3.3.3
   H2O + Acetyl-CoA + Oxaloacetate => CoA + H+ + Citrate  (cytosol)
   Genes: A284_RS17875

3. citrate hydro-lyase (cis-aconitate-forming), EC 4.2.1.3, 4.2.1.4
   Citrate <=> H2O + cis-Aconitate  (cytosol)
   Genes: A284_RS19415

4. isocitrate hydro-lyase (cis-aconitate-forming), EC 4.2.1.3
   Isocitrate <=> H2O + cis-Aconitate  (cytosol)
   Genes: A284_RS19415

5. Succinate:CoA ligase (ADP-forming), EC 6.2.1.5
   ATP + CoA + Succinate <=> ADP + Phosphate + Succinyl-CoA  (cytosol)
   Genes: A284_RS19910 and A284_RS19915

6. succinyl-CoA:enzyme N6-(dihydrolipoyl)lysine S-succinyltransferase, EC 2.3.1.61
   Succinyl-CoA + Dihydrolipoamide <=> CoA + S-Succinyldihydrolipoamide  (cytosol)
   Genes: A284_RS19105

7. 3-Carboxy-1-hydroxypropyl-ThPP:lipoamde, EC 1.2.4.2
   Lipoamide + 3-Carboxy-1-hydroxypropyl-ThPP <=> TPP + S-Succinyldihydrolipoamide  (cytosol)
   Genes: A284_RS19100

8. 2-Oxoglutarate:Thiamin diphosphate 2-oxidoreductase(decarboxylating, EC 1.2.4.2
   2-Oxoglutarate + TPP + H+ => CO2 + 3-Carboxy-1-hydroxypropyl-ThPP  (cytosol)
   Genes: A284_RS19100

9. (S)-malate hydro-lyase (fumarate-forming), EC 4.2.1.2
   L-Malate <=> H2O + Fumarate  (cytosol)
   Genes: A284_RS17255

10. Isocitrate:NADP+ oxidoreductase (decarboxylating), EC 1.1.1.42
   NADP + Isocitrate <=> NADPH + H+ + Oxalosuccinate  (cytosol)
   Genes: A284_RS17880

11. oxalosuccinate carboxy-lyase (2-oxoglutarate-forming), EC 1.1.1.42, 4.1.1.-
   H+ + Oxalosuccinate => CO2 + 2-Oxoglutarate  (cytosol)
   Genes: A284_RS17880

Genes: A284_RS17880, A284_RS19100, A284_RS19105, A284_RS22390, A284_RS19910, A284_RS19915, A284_RS17255, A284_RS19415, A284_RS17875

Subsystem: Citrate cycle (TCA cycle)